AGORA2 Escherichia coli DEC7C: Terpenoid backbone biosynthesis
Organism: Escherichia coli DEC7C
20 reactions and 16 genes.

- Glyceraldehyde 3-phosphate + proton + Pyruvate -> Carbon dioxide + 1-deoxy-D-xylulose 5-phosphate in the cytosol. 1-deoxy-D-xylulose 5-phosphate synthase (EC 4.1.3.37), encoded by 868167.3.504.peg.
- 1-deoxy-D-xylulose 5-phosphate + proton + Nicotinamide adenine dinucleotide phosphate - reduced <-> 2-C-methyl-D-erythritol 4-phosphate + Nicotinamide adenine dinucleotide phosphate in the cytosol. 1-deoxy-D-xylulose reductoisomerase, reversible (EC 1.1.1.267), encoded by ECDEC7C_RS22645 or WP_000811917.1.
- 2-C-methyl-D-erythritol 4-phosphate + CTP + proton -> 4-(cytidine 5-diphospho)-2-C-methyl-D-erythritol + Diphosphate in the cytosol. 2-C-methyl-D-erythritol 4-phosphate cytidylyltransferase (EC 2.7.7.60), encoded by WP_000246138.1 or ECDEC7C_RS09520.
- 4-(cytidine 5-diphospho)-2-C-methyl-D-erythritol + ATP -> 2-phospho-4-(cytidine 5-diphospho)-2-C-methyl-D-erythritol + ADP + proton in the cytosol. 4-(cytidine 5-diphospho)-2-C-methyl-D-erythritol kinase (EC 2.7.1.148), encoded by ECDEC7C_RS17595.
- 2-phospho-4-(cytidine 5-diphospho)-2-C-methyl-D-erythritol -> 2-C-methyl-D-erythritol 2,4-cyclodiphosphate + CMP in the cytosol. 2-C-methyl-D-erythritol 2,4-cyclodiphosphate synthase (EC 4.6.1.12), encoded by ECDEC7C_RS09525 or WP_001219242.1.
- 2-C-methyl-D-erythritol 2,4-cyclodiphosphate + Nicotinamide adenine dinucleotide - reduced -> 1-hydroxy-2-methyl-2-(E)-butenyl 4-diphosphate + Water + Nicotinamide adenine dinucleotide in the cytosol. 2C-methyl-D-erythritol 2,4 cyclodiphosphate dehydratase (EC 1.17.7.1), encoded by ECDEC7C_RS10715.
- 1-hydroxy-2-methyl-2-(E)-butenyl 4-diphosphate + proton + Nicotinamide adenine dinucleotide - reduced -> Dimethylallyl diphosphate + Water + Nicotinamide adenine dinucleotide in the cytosol. 1-hydroxy-2-methyl-2-(E)-butenyl 4-diphosphate reductase (dmpp) (EC 1.17.1.2), encoded by ECDEC7C_RS23330 or WP_001166404.1.
- Aspulvinone E + 2 Dimethylallyl diphosphate <-> Aspulvinone H + 2 Diphosphate in the cytosol. Dimethylallyl-diphosphate:aspulvinone-E dimethylallyltransferase, encoded by ECDEC7C_RS02480.
- 1-hydroxy-2-methyl-2-(E)-butenyl 4-diphosphate + proton + Nicotinamide adenine dinucleotide phosphate - reduced <-> Dimethylallyl diphosphate + Water + Nicotinamide adenine dinucleotide phosphate in the cytosol. 4-hydroxy-3-methylbut-2-enyl diphosphate reductase (NADP), reversible (EC 1.17.1.2), encoded by ECDEC7C_RS23330 or WP_001166404.1.
- Dimethylallyl diphosphate + Leachianone G <-> Diphosphate + Sophoraflavanone G in the cytosol. dimethylallyl-diphosphate:leachianone-G 2-dimethylallyltransferase, encoded by ECDEC7C_RS01820.
- Dimethylallyl diphosphate + Naringenin <-> Flavaprenin + Diphosphate in the cytosol. dimethylallyl-diphosphate:naringenin 8-dimethylallyltransferase, encoded by ECDEC7C_RS03155.
- 1-hydroxy-2-methyl-2-(E)-butenyl 4-diphosphate + proton + Nicotinamide adenine dinucleotide - reduced -> Water + Isopentenyl diphosphate + Nicotinamide adenine dinucleotide in the cytosol. 1-hydroxy-2-methyl-2-(E)-butenyl 4-diphosphate reductase (ipdp) (EC 1.17.1.2), encoded by ECDEC7C_RS23330 or WP_001166404.1.
- 2-trans,6-trans,10-trans-geranylgeranyl diphosphate(3-) + Isopentenyl diphosphate -> all-trans-Pentaprenyl diphosphate + Diphosphate in the cytosol. geranylgeranyltranstransferase (EC 2.5.1.81), encoded by ECDEC7C_RS07170.
- Isopentenyl diphosphate + all-trans-Pentaprenyl diphosphate -> all-trans-Hexaprenyl diphosphate + Diphosphate in the cytosol. trans-pentaprenyltranstransferase (EC 2.5.1.90), encoded by ECDEC7C_RS07170.
- all-trans-Hexaprenyl diphosphate + Isopentenyl diphosphate -> all-trans-Heptaprenyl diphosphate + Diphosphate in the cytosol. trans-hexaprenyltranstransferase (EC 2.5.1.30), encoded by ECDEC7C_RS07170.
- all-trans-Heptaprenyl diphosphate + Isopentenyl diphosphate -> all-trans-Octaprenyl diphosphate + Diphosphate in the cytosol. all-trans-Heptaprenyltransferase (EC 2.5.1.90), encoded by ECDEC7C_RS07170.
- Farnesyl diphosphate + 4 Isopentenyl diphosphate -> all-trans-Heptaprenyl diphosphate + 4 Diphosphate in the cytosol. prenyl transferase (EC 2.5.1.30), no gene assigned.
- 1-hydroxy-2-methyl-2-(E)-butenyl 4-diphosphate + proton + Nicotinamide adenine dinucleotide phosphate - reduced -> Water + Isopentenyl diphosphate + Nicotinamide adenine dinucleotide phosphate in the cytosol. isopentenyl-diphosphateNAD(P)+ oxidoreductase (EC 1.17.1.2), encoded by WP_001166404.1 or ECDEC7C_RS23330.
- Water + O2 + Prenyl-L-cysteine -> L-cysteine + Hydrogen peroxide + Prenal in the cytosol. S-prenyl-L-cysteine:oxygen oxidoreductase, encoded by WP_001295196.1.
- 4-hydroxybenzoate + all-trans-Nonaprenyl diphosphate; solanesyl diphosphate <-> Nonaprenyl-4-hydroxybenzoate + Diphosphate in the cytosol. solanesyl-diphosphate:4-hydroxybenzoate nonaprenyltransferase, encoded by ECDEC7C_RS02480.

Genes: ECDEC7C_RS17595, ECDEC7C_RS02480, ECDEC7C_RS23330, WP_001166404.1, ECDEC7C_RS22645, WP_000811917.1, 868167.3.504.peg, ECDEC7C_RS07170, ECDEC7C_RS01820, ECDEC7C_RS10715, ECDEC7C_RS09525, WP_001219242.1, WP_000246138.1, ECDEC7C_RS09520, ECDEC7C_RS03155, WP_001295196.1